46503.2312 (emmamglass/PATHGENN): Nitrogen metabolism
Organism: Parabacteroides merdae
6 reactions and 10 genes.
The model file names no subsystems; reactions are grouped by the subsystem or pathway that their identifiers have in BiGG, VMH, KEGG or MetaCyc, so a group may be only a fragment of its pathway.
Identifiers like pdi:BDI_2594 are KEGG genes, often of other species, which seem to stand in for this genome's matching genes.

1. ethylnitronate:oxygen 2-oxidoreductase (nitrite-forming) (rxn14250_c), EC 1.13.12.16
   Ethylnitronate + O2 + H+ + FMNH2 <-> Acetaldehyde + Nitrite + H2O + FMN  (cytosol)
   Genes: pdi:BDI_2594

2. ammonium-hydroxide:NADP+ oxidoreductase (rxn14028_c), EC 1.7.1.4
   3 NADH + 4 H+ + Nitrite -> NH4OH + H2O + 3 NAD  (cytosol)
   Genes: atn:FM020_08050

3. ammonia:ferricytochrome-c oxidoreductase (rxn03978_c), EC 1.7.2.2
   2 H2O + NH3 + 6 Cytochrome c3+ <-> 7 H+ + Nitrite + 6 Cytochrome c2+  (cytosol)
   Genes: baci:B1NLA3E_17670

4. reduced ferredoxin:dinitrogen oxidoreductase (ATP-hydrolysing) (rxn06874_c), EC 1.18.6.1
   N2 + 16 H2O + 16 ATP + 8 Reducedferredoxin <-> H2 + 16 ADP + 16 Phosphate + 2 NH3 + 6 H+ + 8 Oxidizedferredoxin  (cytosol)
   Genes: chd:Calhy_2145 or cew:EKH84_20865

5. ATP:carbamate phosphotransferase (rxn01016_c), EC 2.7.2.2
   Carbamate + ATP <-> ADP + Carbamoylphosphate  (cytosol)
   Genes: parc:CI960_06835 or haxi:HAALTHF_04080n or pdi:BDI_0580 or pdi:BDI_3425

6. Hydroxylamine Reductase (Nadh) (rxn27936_c), EC 1.7.1.10, 1.7.99.1
   Hydroxylamine + NADH + 2 H+ -> H2O + NAD + NH3  (cytosol)
   Genes: bfr:BF2147